A KEGG organism pathway
Organism: Shewanella baltica OS185 (Prokaryotes > Bacteria > other Gammaproteobacteria > Shewanella)
Genes are placed on KEGG's reference pathway by orthology. The organism may not use every step.

Reaction sequence 1:
(1) L-Aspartate => 4-Phospho-L-aspartate. ATP + L-Aspartate <=> ADP + 4-Phospho-L-aspartate (R00480, EC 2.7.2.4). Catalysed by aspartate kinase: Shew185_3123, Shew185_3717; bifunctional aspartokinase / homoserine dehydrogenase 1: Shew185_1271; bifunctional aspartokinase / homoserine dehydrogenase 2: Shew185_0537.
(2) 4-Phospho-L-aspartate => L-Aspartate 4-semialdehyde. L-Aspartate 4-semialdehyde + Orthophosphate + NADP+ <=> 4-Phospho-L-aspartate + NADPH + H+ (R02291, EC 1.2.1.11). Catalysed by aspartate-semialdehyde dehydrogenase: Shew185_2761.
(3) L-Aspartate 4-semialdehyde <=> L-Homoserine. L-Homoserine + NAD+ <=> L-Aspartate 4-semialdehyde + NADH + H+ (R01773, EC 1.1.1.3). Catalysed by bifunctional aspartokinase / homoserine dehydrogenase 1: Shew185_1271; bifunctional aspartokinase / homoserine dehydrogenase 2: Shew185_0537. Alternatively: L-Homoserine + NADP+ <=> L-Aspartate 4-semialdehyde + NADPH + H+ (R01775, EC 1.1.1.3). Catalysed by bifunctional aspartokinase / homoserine dehydrogenase 1: Shew185_1271; bifunctional aspartokinase / homoserine dehydrogenase 2: Shew185_0537.
(4) L-Homoserine => O-Phospho-L-homoserine. ATP + L-Homoserine <=> ADP + O-Phospho-L-homoserine (R01771, EC 2.7.1.39). Catalysed by homoserine kinase: Shew185_1272.
(5) O-Phospho-L-homoserine => L-Threonine. O-Phospho-L-homoserine + H2O <=> L-Threonine + Orthophosphate (R01466, EC 4.2.3.1). Catalysed by threonine synthase: Shew185_1273.

Reaction sequence 2:
(1) 3-Phospho-D-glycerate <=> 3-Phosphonooxypyruvate. 3-Phospho-D-glycerate + NAD+ <=> 3-Phosphonooxypyruvate + NADH + H+ (R01513, EC 1.1.1.95). Catalysed by D-3-phosphoglycerate dehydrogenase / 2-oxoglutarate reductase: Shew185_0838.
(2) 3-Phosphonooxypyruvate <=> O-Phospho-L-serine. O-Phospho-L-serine + 2-Oxoglutarate <=> 3-Phosphonooxypyruvate + L-Glutamate (R04173, EC 2.6.1.52). Catalysed by phosphoserine aminotransferase: Shew185_2286.
(3) O-Phospho-L-serine => L-Serine. O-Phospho-L-serine + H2O <=> L-Serine + Orthophosphate (R00582, EC 3.1.3.3). Catalysed by phosphoserine phosphatase: Shew185_3223.

Reaction sequence 3:
(1) Choline => Betaine aldehyde. Choline + Acceptor <=> Betaine aldehyde + Reduced acceptor (R01025, EC 1.1.99.1). Catalysed by choline dehydrogenase: Shew185_1315.
(2) Betaine aldehyde => Betaine. Betaine aldehyde + NAD+ + H2O <=> Betaine + NADH + 2 H+ (R02565, EC 1.2.1.8). Catalysed by betaine-aldehyde dehydrogenase: Shew185_1314. Alternatively: Betaine aldehyde + NADP+ + H2O <=> Betaine + NADPH + 2 H+ (R02566, EC 1.2.1.8). Catalysed by betaine-aldehyde dehydrogenase: Shew185_1314.

Reaction sequence 4:
(1) Glycine + Lipoylprotein <=> [Protein]-S8-aminomethyldihydrolipoyllysine + CO2 (R03425, EC 1.4.4.2). Catalysed by glycine cleavage system P protein (glycine dehydrogenase): Shew185_3675.
(2) [Protein]-S8-aminomethyldihydrolipoyllysine + Tetrahydrofolate <=> Dihydrolipoylprotein + 5,10-Methylenetetrahydrofolate + Ammonia (R04125, EC 2.1.2.10). Catalysed by glycine cleavage system T protein (aminomethyltransferase): Shew185_3677.
(3) Dihydrolipoylprotein => Lipoylprotein. Dihydrolipoylprotein + NAD+ <=> Lipoylprotein + NADH + H+ (R03815, EC 1.8.1.4). Catalysed by dihydrolipoyl dehydrogenase: Shew185_3932.
(4) From the substrate of step 2: Glycine + Tetrahydrofolate => Ammonia + 5,10-Methylenetetrahydrofolate. Glycine + Tetrahydrofolate + NAD+ <=> 5,10-Methylenetetrahydrofolate + Ammonia + CO2 + NADH + H+ (R01221, EC 1.4.1.27). Catalysed by glycine cleavage system P protein (glycine dehydrogenase): Shew185_3675; dihydrolipoyl dehydrogenase: Shew185_3932; glycine cleavage system T protein (aminomethyltransferase): Shew185_3677; glycine cleavage system H protein: Shew185_3676.

Further reactions:
* Glycine <=> L-Serine. 5,10-Methylenetetrahydrofolate + Glycine + H2O <=> Tetrahydrofolate + L-Serine (R00945, EC 2.1.2.1). Catalysed by glycine hydroxymethyltransferase: Shew185_3161.
* L-Serine => Pyruvate. L-Serine <=> Pyruvate + Ammonia (R00220, EC 4.3.1.17, 4.3.1.19). Catalysed by L-serine dehydratase: Shew185_2406; threonine dehydratase: Shew185_4006.
* L-Threonine <=> Glycine. L-Threonine <=> Glycine + Acetaldehyde (R00751, EC 4.1.2.48). Catalysed by threonine aldolase: Shew185_3026.
* Glycine <=> L-2-Amino-3-oxobutanoic acid. Acetyl-CoA + Glycine <=> CoA + L-2-Amino-3-oxobutanoic acid (R00371, EC 2.3.1.29). Catalysed by glycine C-acetyltransferase: Shew185_4340.
* Glycine <=> Glyoxylate. Glycine + 2-Oxoglutarate <=> Glyoxylate + L-Glutamate (R00372, EC 2.6.1.44). Catalysed by alanine-glyoxylate transaminase / serine-glyoxylate transaminase / serine-pyruvate transaminase: Shew185_4005.
* Glycine <=> L-Allothreonine. L-Allothreonine <=> Glycine + Acetaldehyde (R06171, EC 4.1.2.48). Catalysed by threonine aldolase: Shew185_3026.
* L-Threonine => 2-Oxobutanoate. L-Threonine <=> 2-Oxobutanoate + Ammonia (R00996, EC 4.3.1.19). Catalysed by threonine dehydratase: Shew185_4006.
* L-Threonine => L-2-Amino-3-oxobutanoic acid. L-Threonine + NAD+ <=> L-2-Amino-3-oxobutanoic acid + NADH + H+ (R01465, EC 1.1.1.103). Catalysed by threonine 3-dehydrogenase: Shew185_4341.
* L-Serine <=> Hydroxypyruvate. L-Serine + Pyruvate <=> Hydroxypyruvate + L-Alanine (R00585, EC 2.6.1.51). Catalysed by alanine-glyoxylate transaminase / serine-glyoxylate transaminase / serine-pyruvate transaminase: Shew185_4005.
* L-Serine <=> Glycine. L-Serine + Glyoxylate <=> Hydroxypyruvate + Glycine (R00588, EC 2.6.1.45). Catalysed by alanine-glyoxylate transaminase / serine-glyoxylate transaminase / serine-pyruvate transaminase: Shew185_4005.
* L-Serine => Phosphatidylserine. CDP-diacylglycerol + L-Serine <=> CMP + Phosphatidylserine (R01800, EC 2.7.8.8). Catalysed by CDP-diacylglycerol---serine O-phosphatidyltransferase: Shew185_2268; CDP-diacylglycerol---serine O-phosphatidyltransferase: Shew185_1090.
* L-Serine => L-Tryptophan. L-Serine + Indoleglycerol phosphate <=> L-Tryptophan + D-Glyceraldehyde 3-phosphate + H2O (R02722, EC 4.2.1.20). Catalysed by tryptophan synthase alpha chain: Shew185_2727; tryptophan synthase beta chain: Shew185_2726.
* D-Glycerate <=> Hydroxypyruvate. D-Glycerate + NAD+ <=> Hydroxypyruvate + NADH + H+ (R01388, EC 1.1.1.29). Catalysed by glycerate dehydrogenase: Shew185_1054.
* D-Glycerate => 2-Phospho-D-glycerate. D-Glycerate + ATP <=> 2-Phospho-D-glycerate + ADP (R08572, EC 2.7.1.165). Catalysed by glycerate 2-kinase: Shew185_1570.
* 2-Phospho-D-glycerate <=> 3-Phospho-D-glycerate (R01518, EC 5.4.2.12). Catalysed by 2,3-bisphosphoglycerate-independent phosphoglycerate mutase: Shew185_0043.

Compounds on the reference map, across all species:
CO2; Ammonia; Pyruvate; Glycine; Glyoxylate; L-Aspartate; L-Serine; L-Tryptophan; L-Cysteine; Tetrahydrofolate; 2-Oxobutanoate; Choline; 5,10-Methylenetetrahydrofolate; Hydroxypyruvate; L-Threonine; 3-Phospho-D-glycerate; Sarcosine; D-Glycerate; L-Homoserine; Creatine; 5-Aminolevulinate; L-Aspartate 4-semialdehyde; Methylglyoxal; Betaine aldehyde; Guanidinoacetate; 2-Phospho-D-glycerate; Betaine; D-Serine; 1,3-Diaminopropane; O-Phospho-L-serine; N,N-Dimethylglycine; O-Phospho-L-homoserine; [Protein]-S8-aminomethyldihydrolipoyllysine; Aminoacetone; Lipoylprotein; L-Cystathionine; Phosphatidylserine; Dihydrolipoylprotein; 4-Phospho-L-aspartate; (R)-1-Aminopropan-2-ol; 3-Phosphonooxypyruvate; L-2,4-Diaminobutanoate; L-2-Amino-3-oxobutanoic acid; L-Allothreonine; Ectoine; N(gamma)-Acetyldiaminobutyrate; 5-Hydroxyectoine; N(alpha)-Acetyl-L-2,4-diaminobutyrate

This pathway is Glycine, serine and threonine metabolism - Shewanella baltica OS185.
KEGG pathway sbm00260
Class: Metabolism > Amino acid metabolism

Serine is derived from 3-phospho-D-glycerate, an intermediate of glycolysis, and glycine is derived from serine. Threonine is an essential amino acid, which animals cannot synthesize. In bacteria and plants, threonine is derived from aspartate.

Modules complete in this genome:
* Serine biosynthesis, glycerate-3P => serine (M00020)
* Threonine biosynthesis, aspartate => homoserine => threonine (M00018)
* Betaine biosynthesis, choline => betaine (M00555)
* Glycine cleavage system (M00621)

Related pathways:
* Glycolysis / Gluconeogenesis; Citrate cycle (TCA cycle); Purine metabolism; Alanine, aspartate and glutamate metabolism; Cysteine and methionine metabolism; Valine, leucine and isoleucine biosynthesis; Lysine biosynthesis; Arginine and proline metabolism; Cyanoamino acid metabolism; D-Amino acid metabolism; Glycerophospholipid metabolism; Sphingolipid metabolism; Pyruvate metabolism; Glyoxylate and dicarboxylate metabolism; Propanoate metabolism; Methane metabolism; Porphyrin metabolism; Sulfur metabolism
